One subsystem of Pseudomonas_aeruginosa_F9670_SEED_model (liaochen1988/Source_code_for_Pseudomonas_Metabolomics_Paper), a genome-scale metabolic model of Pseudomonas aeruginosa: 13 reactions and 13 genes.
The model file names no subsystems; reactions are grouped by the subsystem or pathway that their identifiers have in BiGG, VMH, KEGG or MetaCyc, so a group may be only a fragment of its pathway.

reaction | equation | compartment | EC | gene rule | PMID
pantetheine amidohydrolase | H2O + Pantetheine <-> PAN + Cysteamine | cytosol_0 | 3.5.1.92 | fig|287.6615.peg.4566 | -
ATP:pantothenate 4'-phosphotransferase | ATP + PAN <-> ADP + H+ + 4-phosphopantothenate | cytosol_0 | 2.7.1.33 | fig|287.6615.peg.716 | -
4 Phosphopantothenate L cysteine ligase | CTP + L-Cysteine + 4-phosphopantothenate -> PPi + CMP + 2 H+ + (R)-4'-Phosphopantothenoyl-L-cysteine | cytosol_0 | 6.3.2.5 | fig|287.6615.peg.6238 | -
N-[(R)-4'-Phosphopantothenoyl]-L-cysteine carboxy-lyase | H+ + (R)-4'-Phosphopantothenoyl-L-cysteine -> CO2 + Phosphopantetheine | cytosol_0 | 4.1.1.36 | fig|287.6615.peg.6238 and fig|287.6615.peg.6238 | -
ATP:pantetheine-4'-phosphate adenylyltransferase | ATP + Phosphopantetheine <-> PPi + Dephospho-CoA | cytosol_0 | 2.7.7.3 | fig|287.6615.peg.405 | -
ATP:dephospho-CoA 3'-phosphotransferase | ATP + Dephospho-CoA -> ADP + CoA + H+ | cytosol_0 | 2.7.1.24 | fig|287.6615.peg.5233 | -
4 Phosphopantothenate L cysteine ligase | ATP + L-Cysteine + 4-phosphopantothenate -> PPi + AMP + 2 H+ + (R)-4'-Phosphopantothenoyl-L-cysteine | cytosol_0 | 6.3.2.5, 6.3.2.51 | fig|287.6615.peg.6238 | -
Pantoate NADP 2 oxidoreductase | NADP + Pantoate <-> NADPH + H+ + 2-Dehydropantoate | cytosol_0 | 1.1.1.169 | (fig|287.6615.peg.5090 or fig|287.6615.peg.3665) or (fig|287.6615.peg.5090 or fig|287.6615.peg.3665) | -
5 10 Methylenetetrahydrofolate 3 methyl 2 oxobutanoate hydroxymethyltransferase | H2O + 3-Methyl-2-oxobutanoate + 5-10-Methylenetetrahydrofolate <-> Tetrahydrofolate + 2-Dehydropantoate | cytosol_0 | 2.1.2.11 | (fig|287.6615.peg.3824 or fig|287.6615.peg.5584) or fig|287.6615.peg.5716 | -
2,3-Dihydroxy-3-methylbutanoate:NADP+ oxidoreductase (isomerizing) | H+ + ALCTT + NADPH -> NADP + 2,3-Dihydroxy-isovalerate | cytosol_0 | 1.1.1.86 | unknown gene | -
2,3-Dihydroxy-3-methylbutanoate hydro-lyase | 2,3-Dihydroxy-isovalerate -> H2O + 3-Methyl-2-oxobutanoate | cytosol_0 | 4.2.1.9 | fig|287.6615.peg.395 | -
[Acyl-carrier-protein] 4'-pantetheine-phosphohydrolase | H2O + ACP -> 2 H+ + Phosphopantetheine + apo-ACP | cytosol_0 | 3.1.4.14 | fig|287.6615.peg.5044 | -
CoA:apo-[acyl-carrier-protein] pantetheinephosphotransferase | CoA + apo-ACP <-> Adenosine 3-5-bisphosphate + ACP | cytosol_0 | 2.7.8.-, 2.7.8.7 | fig|287.6615.peg.4280 | -

Subsystem: Pantothenate and CoA biosynthesis